AGORA 1.03 Bifidobacterium longum longum ATCC 55813: Fructose and mannose metabolism
Organism: Bifidobacterium longum longum ATCC 55813
4 reactions and 4 genes.

1. D-Fructose 1-Phosphate D-Glyceraldehyde-3-Phosphate-Lyase, EC 4.1.2.13
   D-Fructose 1-phosphate <-> Dihydroxyacetone phosphate + D-Glyceraldehyde  (cytosol)
   Genes: 548480.3.peg.1479

2. xylose isomerase, EC 5.3.1.5
   D-glucose <-> D-Fructose  (cytosol)
   Genes: 548480.3.peg.711

3. Hexokinase (D-Fructose:ATP), EC 2.7.1.1, 2.7.1.4
   ATP + D-Fructose -> ADP + D-Fructose 6-phosphate + H+  (cytosol)
   Genes: 548480.3.peg.786

4. D-Fructose-6-phosphate D-erythrose-4-phosphate-lyase
   D-Fructose 6-phosphate + phosphate -> Acetyl phosphate + D-Erythrose 4-phosphate + H2O  (cytosol)
   Genes: 548480.3.peg.433